Cardiolipin Biosynthesis CL(18:2(9Z,12Z)/18:0/20:4(5Z,8Z,11Z,14Z)/20:4(5Z,8Z,11Z,14Z)) (SMP0094794, PW095815)

Organism: Rattus norvegicus
Category: Metabolic

Summary:
Cardiolipin (CL) is an important component of the inner mitochondrial membrane where it constitutes about 20% of the total lipid composition. It is essential for the optimal function of numerous enzymes that are involved in mitochondrial energy metabolism (Wikipedia). Cardiolipin biosynthesis occurs mainly in the mitochondria, but there also exists an alternative synthesis route for CDP-diacylglycerol that takes place in the endoplasmic reticulum. This second route may supplement this pathway. All membrane-localized enzymes are coloured dark green in the image. First, dihydroxyacetone phosphate (or glycerone phosphate) from glycolysis is used by the cytosolic enzyme glycerol-3-phosphate dehydrogenase [NAD(+)] to synthesize sn-glycerol 3-phosphate. Second, the mitochondrial outer membrane enzyme glycerol-3-phosphate acyltransferase esterifies an acyl-group to the sn-1 position of sn-glycerol 3-phosphate to form 1-acyl-sn-glycerol 3-phosphate (lysophosphatidic acid or LPA). Third, the enzyme 1-acyl-sn-glycerol-3-phosphate acyltransferase converts LPA into phosphatidic acid (PA or 1,2-diacyl-sn-glycerol 3-phosphate) by esterifying an acyl-group to the sn-2 position of the glycerol backbone. PA is then transferred to the inner mitochondrial membrane to continue cardiolipin synthesis. Fourth, magnesium-dependent phosphatidate cytidylyltransferase catalyzes the conversion of PA into CDP-diacylglycerol. Fifth, CDP-diacylglycerol--glycerol-3-phosphate 3-phosphatidyltransferase synthesizes phosphatidylglycerophosphate (PGP). Sixth, phosphatidylglycerophosphatase and protein-tyrosine phosphatase dephosphorylates PGP to form phosphatidylglycerol (PG). Last, cardiolipin synthase catalyzes the synthesis of cardiolipin by transferring a phosphatidyl group from a second CDP-diacylglycerol to PG. It requires a divalent metal cation cofactor.

Steps:
1. NADH + Dihydroxyacetone phosphate + Hydrogen Ion => NAD + Glycerol 3-phosphate; enzyme: Glycerol-3-phosphate dehydrogenase [NAD(+)], cytoplasmic (Gpd1l)
2. Linoleoyl-CoA + Glycerol 3-phosphate => Coenzyme A + LPA(18:2(9Z,12Z)/0:0); enzyme: Glycerol-3-phosphate acyltransferase 2, mitochondrial (Gpat2)
3. Stearoyl-CoA + LPA(18:2(9Z,12Z)/0:0) => Coenzyme A + PA(18:2(9Z,12Z)/18:0); enzyme: 1-acylglycerol-3-phosphate O-acyltransferase 1
4. Transport: PA(18:2(9Z,12Z)/18:0) [Mitochondrial Outer Membrane] => PA(18:2(9Z,12Z)/18:0) [Mitochondrial Inner Membrane]
5. Cytidine triphosphate + PA(18:2(9Z,12Z)/18:0) => CDP-DG(18:2(9Z,12Z)/18:0) + Pyrophosphate; enzyme: Phosphatidate cytidylyltransferase (Cds2); EC 2.7.7.41
6. CDP-DG(18:2(9Z,12Z)/18:0) + Glycerol 3-phosphate => Cytidine monophosphate + PGP(18:2(9Z,12Z)/18:0); enzyme: CDP-diacylglycerol--glycerol-3-phosphate 3-phosphatidyltransferase (Pgs1); EC 2.7.8.5
7. Water + PGP(18:2(9Z,12Z)/18:0) => PG(18:2(9Z,12Z)/18:0) + Phosphate; enzyme: Phosphatidylglycerophosphatase and protein-tyrosine phosphatase 1 (Ptpmt1)
8. PG(18:2(9Z,12Z)/18:0) + CDP-DG(20:4(5Z,8Z,11Z,14Z)/20:4(5Z,8Z,11Z,14Z)) => Cytidine monophosphate + CL(18:2(9Z,12Z)/18:0/20:4(5Z,8Z,11Z,14Z)/20:4(5Z,8Z,11Z,14Z)); enzyme: Cardiolipin synthase (CMP-forming) (Crls1)

Linked pathways:
Glycolysis via Dihydroxyacetone phosphate

Proteins:
Phosphatidate cytidylyltransferase (Cds2, G3V8W2); Phosphatidylglycerophosphatase and protein-tyrosine phosphatase 1 (Ptpmt1, G3V7B6); CDP-diacylglycerol--glycerol-3-phosphate 3-phosphatidyltransferase (Pgs1, D4A5W8); Cardiolipin synthase (CMP-forming) (Crls1, Q5U2V5); Glycerol-3-phosphate dehydrogenase [NAD(+)] (Gpd1l, D3ZAP9); Glycerol-3-phosphate acyltransferase 2, mitochondrial (Gpat2, D3ZI76); 1-acylglycerol-3-phosphate O-acyltransferase 1

Metabolites:
CDP-DG(18:2(9Z,12Z)/18:0); CDP-DG(20:4(5Z,8Z,11Z,14Z)/20:4(5Z,8Z,11Z,14Z)); CL(18:2(9Z,12Z)/18:0/20:4(5Z,8Z,11Z,14Z)/20:4(5Z,8Z,11Z,14Z)); Coenzyme A; Cytidine monophosphate; Cytidine triphosphate; Dihydroxyacetone phosphate; Glycerol 3-phosphate; Hydrogen Ion; LPA(18:2(9Z,12Z)/0:0); Linoleoyl-CoA; NAD; NADH; PA(18:2(9Z,12Z)/18:0); PG(18:2(9Z,12Z)/18:0); PGP(18:2(9Z,12Z)/18:0); Phosphate; Pyrophosphate; Stearoyl-CoA; Water